output_orthofinder_from_HS (PaulineGHG/aucomana): glycogen degradation I
Organism: an organism or community that the file does not name
5 reactions and 6 genes.

reaction | equation | compartment | EC | gene rule | PMID
GLYCOPHOSPHORYL-RXN: maltodextrin phosphorylase | a glycogen + phosphate → an α-limit dextrin + α-D-glucopyranose 1-phosphate | cytosol | - | (EC042_3678) or (EC042_3695) | -
PHOSPHOGLUCMUT-RXN: phosphoglucomutase, alpha-D-glucose phosphate-specific | α-D-glucopyranose 1-phosphate ⇌ D-glucopyranose 6-phosphate | cytosol | - | EC042_0716 | -
AMYLOMALT-RXN: 4-alpha-glucanotransferase | maltotetraose + D-glucopyranose ⇌ maltotriose + maltose | cytosol | - | EC042_3677 | -
RXN0-5183: maltodextrin glucosidase | maltotriose + H2O → maltose + D-glucopyranose | cytosol | - | EC042_0435 | -
GLUCOKIN-RXN: glucokinase | D-glucopyranose + ATP → D-glucopyranose 6-phosphate + ADP + H+ | cytosol | - | EC042_2607 | -

Genes: EC042_3677, EC042_2607, EC042_3678, EC042_3695, EC042_0716, EC042_0435